KBase model GCF_000006985.1: Lysine biosynthesis
Organism: Chlorobaculum tepidum TLS
8 reactions and 5 genes.
The model file names no subsystems; reactions are grouped by the subsystem or pathway that their identifiers have in BiGG, VMH, KEGG or MetaCyc, so a group may be only a fragment of its pathway.

reaction | equation | compartment | EC | gene rule | PMID
rxn01974_c0: LL-2,6-Diaminoheptanedioate 2-epimerase | LL-2,6-Diaminopimelate <-> meso-2,6-Diaminopimelate | cytosol | 5.1.1.7 | CT2021 | -
rxn02011_c0: UDP-N-acetylmuramoyl-L-alanyl-D-glutamate:(L)-meso-2,6-diaminoheptanedioate gamma-ligase (ADP-forming) | ATP + meso-2,6-Diaminopimelate + UDP-N-acetylmuramoyl-L-alanyl-D-glutamate -> ADP + Phosphate + H+ + UDP-N-acetylmuramoyl-L-alanyl-D-gamma-glutamyl-meso-2-6-diaminopimelate | cytosol | 6.3.2.13 | CT0039 | -
rxn03164_c0: UDP-N-acetylmuramoyl-L-alanyl-D-glutamyl-meso-2,6-diaminoheptanedioate:D-alanyl-D-alanine ligase(ADP-forming) | ATP + Ala-Ala + UDP-N-acetylmuramoyl-L-alanyl-D-gamma-glutamyl-meso-2-6-diaminopimelate -> ADP + Phosphate + H+ + UDP-N-acetylmuramoyl-L-alanyl-D-glutamyl-6-carboxy-L-lysyl-D-alanyl- D-alanine | cytosol | 6.3.2.10, 6.3.2.15 | - | -
rxn00313_c0: meso-2,6-diaminoheptanedioate carboxy-lyase (L-lysine-forming) | H+ + meso-2,6-Diaminopimelate -> CO2 + L-Lysine | cytosol | 4.1.1.20 | CT1371 | -
rxn03012_c0: rxn03012 | L-2-Amino-6-oxopimelate -> H2O + H+ + tetrahydrodipicolinate | cytosol | 3.5.99.- | - | -
rxn03031_c0: Succinyl-CoA:2,3,4,5-tetrahydropyridine-2,6-dicarboxylate N-succinyltransferase | CoA + N-Succinyl-L-2-amino-6-oxopimelate -> H2O + Succinyl-CoA + tetrahydrodipicolinate | cytosol | 2.3.1.117 | CT2259 | -
rxn00202_c0: acetyl-CoA:2-oxoglutarate C-acetyltransferase (thioester-hydrolysing, carboxymethyl forming) | H2O + Acetyl-CoA + 2-Oxoglutarate -> CoA + H+ + Homocitrate | cytosol | 2.3.3.14, 4.1.3.21 | CT1528 | -
rxn02929_c0: 2,3,4,5-Tetrahydrodipicolinate:NADP+ oxidoreductase | NADPH + H+ + Dihydrodipicolinate -> NADP + tetrahydrodipicolinate | cytosol | 1.3.1.26 | - | -

Genes: CT2021, CT0039, CT1371, CT2259, CT1528